Organism: Campylobacter jejuni subsp. doylei 269.97
Category: Metabolite Pathway / Metabolic
Propagated by homology from SMP0000927

Description:
The biosynthesis of purine nucleotides is a complex process that begins with a phosphoribosyl pyrophosphate. This compound interacts with water and L-glutamine through a amidophosphoribosyl transferase resulting in a pyrophosphate, L-glutamic acid and a 5-phosphoribosylamine. The latter compound proceeds to interact with a glycine through an ATP driven phosphoribosylamine-glycine ligase resulting in the addition of glycine to the compound. This reaction releases an ADP, a phosphate, a hydrogen ion and a N1-(5-phospho-β-D-ribosyl)glycinamide. The latter compound interacts with formic acid, through an ATP driven phosphoribosylglycinamide formyltransferase 2 resulting in a phosphate, an ADP, a hydrogen ion and a 5-phosphoribosyl-N-formylglycinamide. The latter compound interacts with L-glutamine, and water through an ATP-driven phosphoribosylformylglycinamide synthetase resulting in a release of a phosphate, an ADP, a hydrogen ion, a L-glutamic acid and a 2-(formamido)-N1-(5-phospho-D-ribosyl)acetamidine. The latter compound interacts with an ATP driven phosphoribosylformylglycinamide cyclo-ligase resulting in a release of ADP, a phosphate, a hydrogen ion and a 5-aminoimidazole ribonucleotide. The latter compound interacts with a hydrogen carbonate through an ATP driven N5-carboxyaminoimidazole ribonucleotide synthetase resulting in a release of a phosphate, an ADP, a hydrogen ion and a N5-carboxyaminoimidazole ribonucleotide.The latter compound then interacts with a N5-carboxyaminoimidazole ribonucleotide mutase resulting in a 5-amino-1-(5-phospho-D-ribosyl)imidazole-4-carboxylate. This compound interacts with an L-aspartic acid through an ATP driven phosphoribosylaminoimidazole-succinocarboxamide synthase resulting in a phosphate, an ADP, a hydrogen ion and a SAICAR. SAICAR interacts with an adenylosuccinate lyase resulting in a fumaric acid and an AICAR. AICAR interacts with a formyltetrahydrofolate through a AICAR transformylase / IMP cyclohydrolase resulting in a release of a tetrahydropterol mono-l-glutamate and a FAICAR. The latter compound, FAICAR, interacts in a reversible reaction through a AICAR transformylase / IMP cyclohydrolase resulting in a release of water and Inosinic acid. Inosinic acid can be metabolized to produce dGTP and dATP three different methods each. dGTP: Inosinic acid, water and NAD are processed by IMP dehydrogenase resulting in a release of NADH, a hydrogen ion and Xanthylic acid. Xanthylic acid interacts with L-glutamine, and water through an ATP driven GMP synthetase resulting in pyrophosphate, AMP, L-glutamic acid, a hydrogen ion and Guanosine monophosphate. The latter compound is the phosphorylated by reacting with an ATP driven guanylate kinase resulting in a release of ADP and a Gaunosine diphosphate. Guanosine diphosphate can be metabolized in three different ways: 1.-Guanosine diphosphate is phosphorylated by an ATP-driven nucleoside diphosphate kinase resulting in an ADP and a Guanosine triphosphate. This compound interacts with a reduced flavodoxin protein through a ribonucleoside-triphosphate reductase resulting in a oxidized flavodoxin a water moleculer and a dGTP 2.-Guanosine diphosphate interacts with a reduced NrdH glutaredoxin-like proteins through a ribonucleoside-diphosphate reductase 2 resulting in the release of an oxidized NrdH glutaredoxin-like protein, a water molecule and a dGDP. The dGDP is then phosphorylated by interacting with an ATP-driven nucleoside diphosphate kinase resulting in an ADP and dGTP. 3.-Guanosine diphosphate interacts with a reduced thioredoxin ribonucleoside diphosphate reductase 1 resulting in a release of a water molecule, an oxidized thioredoxin and a dGDP. The dGDP is then phosphorylated by interacting with an ATP-driven nucleoside diphosphate kinase resulting in an ADP and dGTP. dATP: Inosinic acid interacts with L-aspartic acid through an GTP driven adenylosuccinate synthase results in the release of GDP, a hydrogen ion, a phosphate and N(6)-(1,2-dicarboxyethyl)AMP. The latter compound is then cleaved by a adenylosuccinate lyase resulting in a fumaric acid and an Adenosine monophosphate. This compound is then phosphorylated by an adenylate kinase resulting in the release of ATP and an adenosine diphosphate. Adenosine diphosphate can be metabolized in three different ways: 1.-Adenosine diphosphate is involved in a reversible reaction by interacting with a hydrogen ion and a phosphate through a ATP synthase / thiamin triphosphate synthase resulting in a hydrogen ion, a water molecule and an Adenosine triphosphate. The adenosine triphosphate interacts with a reduced flavodoxin through a ribonucleoside-triphosphate reductase resulting in an oxidized flavodoxin, a water molecule and a dATP 2.- Adenosine diphosphate interacts with an reduced thioredoxin through a ribonucleoside diphosphate reductase 1 resulting in a release of a water molecule, a oxidized thioredoxin and a dADP. The dADP is then phosphorylated by a nucleoside diphosphate kinase resulting in the release of ADP and a dATP 3.- Adenosine diphosphate interacts with an reduced NrdH glutaredoxin-like protein through a ribonucleoside diphosphate reductase 2 resulting in a release of a water molecule, a oxidized glutaredoxin-like protein and a dADP. The dADP is then phosphorylated by a nucleoside diphosphate kinase resulting in the release of ADP and a dATP

Pathway: Purine Nucleotides De Novo Biosynthesis (SMP0439809)